Nicotinate and nicotinamide metabolism in Pantoea sp. PSNIH2
Subsystem of KBase model GCF_000784965.1, a genome-scale metabolic model of Pantoea sp. PSNIH2. It holds 15 reactions and 14 genes.
The model file names no subsystems; reactions are grouped by the subsystem or pathway that their identifiers have in BiGG, VMH, KEGG or MetaCyc, so a group may be only a fragment of its pathway.

reaction | equation | compartment | EC | gene rule | PMID
rxn00083_c0: NADPH:NAD+ oxidoreductase (B-specific) | NAD + NADPH <-> NADH + NADP | cytosol | 1.6.1.1, 1.6.1.2, 1.6.1.3 | PSNIH2_RS16770 or PSNIH2_RS07935 or PSNIH2_RS07940 | -
rxn00077_c0: ATP:NAD+ 2'-phosphotransferase | ATP + NAD <-> NADP + ADP + H+ | cytosol | 2.7.1.23 | PSNIH2_RS02965 | -
rxn00338_c0: L-aspartate:oxygen oxidoreductase | O2 + L-Aspartate -> H2O2 + H+ + Iminoaspartate | cytosol | 1.4.3.16 | PSNIH2_RS02995 | -
rxn02988_c0: glycerone phosphate:iminosuccinate alkyltransferase (cyclizing) | Glycerone-phosphate + Iminoaspartate -> 2 H2O + Phosphate + Quinolinate | cytosol | 2.5.1.72 | PSNIH2_RS11900 | -
rxn02402_c0: Nicotinate-nucleotide:pyrophosphate phosphoribosyltransferase (carboxylating) | H+ + PRPP + Quinolinate -> CO2 + PPi + Nicotinate ribonucleotide | cytosol | 2.4.2.19 | PSNIH2_RS14350 | -
rxn02400_c0: Nicotinate D-ribonucleotide phosphohydrolase | H2O + Nicotinate ribonucleotide -> Phosphate + Nicotinate D-ribonucleoside | cytosol | 3.1.3.5 | PSNIH2_RS12505 | -
rxn01647_c0: Nicotinate D-ribonucleoside:orthophosphate ribosyltransferase | Phosphate + Nicotinate D-ribonucleoside <-> H+ + Niacin + Ribose 1-phosphate | cytosol | 2.4.2.1 | PSNIH2_RS14845 | -
rxn01265_c0: Nicotinate D-ribonucleotide:diphosphate phosphoribosyltransferase | PPi + Nicotinate ribonucleotide <-> PRPP + Niacin | cytosol | 2.4.2.11 | PSNIH2_RS10930 | -
rxn01646_c0: N-Ribosylnicotinamide:orthophosphate ribosyltransferase | Phosphate + N-Ribosylnicotinamide <-> H+ + Nicotinamide + Ribose 1-phosphate | cytosol | 2.4.2.1 | PSNIH2_RS14845 | -
rxn00938_c0: Nicotinamide amidohydrolase | H2O + Nicotinamide -> NH3 + Niacin | cytosol | 3.5.1.19, 3.5.1.4 | PSNIH2_RS07320 | -
rxn02155_c0: ATP:nicotinamide-nucleotide adenylyltransferase | ATP + Nicotinate ribonucleotide <-> PPi + Deamido-NAD | cytosol | 2.7.7.1, 2.7.7.18 | PSNIH2_RS12275 | -
rxn00138_c0: deamido-NAD+:ammonia ligase (AMP-forming) | ATP + NH3 + Deamido-NAD -> NAD + PPi + AMP + 2 H+ | cytosol | 6.3.1.5, 6.3.5.1 | PSNIH2_RS09010 | -
rxn01670_c0: Nicotinamide ribonucleotide phosphohydrolase | H2O + Nicotinamide ribonucleotide -> Phosphate + N-Ribosylnicotinamide | cytosol | 3.1.3.5 | PSNIH2_RS12505 | -
rxn01671_c0: ATP:N-ribosylnicotinamide 5'-phosphotransferase | ATP + N-Ribosylnicotinamide <-> ADP + H+ + Nicotinamide ribonucleotide | cytosol | 2.7.1.22 | PSNIH2_RS14825 | -
rxn00105_c0: ATP:nicotinamide-nucleotide adenylyltransferase | ATP + Nicotinamide ribonucleotide <-> NAD + PPi | cytosol | 2.7.7.1, 2.7.7.18 | PSNIH2_RS14825 | -

Genes: PSNIH2_RS11900, PSNIH2_RS12505, PSNIH2_RS14350, PSNIH2_RS07320, PSNIH2_RS12275, PSNIH2_RS14845, PSNIH2_RS14825, PSNIH2_RS16770, PSNIH2_RS07935, PSNIH2_RS07940, PSNIH2_RS10930, PSNIH2_RS02965, PSNIH2_RS02995, PSNIH2_RS09010